One subsystem of Path2Models BMID000000141671, a genome-scale metabolic model of Streptococcus dysgalactiae subsp. equisimilis (strain GGS_124): 6 reactions and 5 genes.
The model assigns no subsystems; reactions are grouped by the KEGG pathway of their KEGG reaction, so a group may be only a fragment of its pathway. Arrows are two-way because the pipeline did not curate directions.

1. UDP-N-acetylmuramoyl-L-alanine:D-glutamate ligase(ADP-forming), EC 6.3.2.9
   H(+) + ADP + phosphate + UDP-N-acetylmuramoyl-L-alanyl-D-glutamate(4-) <-> UDP-N-acetylmuramoyl-L-alaninate(3-) + ATP + D-glutamate  (intracellular)
   Genes: SDEG_1510

2. glutamate racemase, EC 5.1.1.3
   L-glutamate <-> D-glutamate  (intracellular)
   Genes: SDEG_0413

3. UDP-N-acetylmuramate:L-alanine ligase (ADP-forming), EC 6.3.2.8
   H(+) + UDP-N-acetylmuramoyl-L-alaninate(3-) + ADP + phosphate <-> ATP + L-alanine zwitterion + UDP-N-acetyl-alpha-D-muramate  (intracellular)
   Genes: SDEG_0403

4. L-Glutamine amidohydrolase, EC 1.4.1.13, 1.4.7.1, 3.5.1.2, 3.5.1.38, 4.3.3.6, 6.3.5.4, 6.3.5.5
   H2O + L-glutamine zwitterion <-> NH4(+) + L-glutamate  (intracellular)
   Genes: SDEG_1931

5. L-Glutamate:NADP+ oxidoreductase (deaminating), EC 1.4.1.13, 1.4.1.2, 1.4.1.3, 1.4.1.4
   H2O + NADP(+) + L-glutamate <-> H(+) + NH4(+) + 2-oxoglutarate + NADPH  (intracellular)
   Genes: SDEG_0823

6. L-glutamate:NAD+ oxidoreductase (deaminating), EC 1.4.1.2, 1.4.1.3, 1.4.1.4
   H2O + NAD(+) + L-glutamate <-> H(+) + NADH(2-) + NH4(+) + 2-oxoglutarate  (intracellular)
   Genes: SDEG_0823

Subsystem: D-Glutamine and D-glutamate metabolism